Pathway: Methane metabolism - Streptococcus suis JS14 (serotype 14)
KEGG pathway sui00680
Organism: Streptococcus suis JS14 (serotype 14) (Prokaryotes > Bacteria > Bacilli > Streptococcus)
Genes are placed on KEGG's reference pathway by orthology. The organism may not use every step.
Class: Metabolism > Energy metabolism

Methane is metabolized principally by methanotrophs and methanogens in the global carbon cycle. Methanotrophs consume methane as the only source of carbon, while methanogens produce methane as a metabolic byproduct. Methylotrophs, which are microorganisms that can obtain energy for growth by oxidizing one-carbon compounds, such as methanol and methane, are situated between methanotrophs and methanogens. Methanogens can obtain energy for growth by converting a limited number of substrates to methane under anaerobic conditions. Three types of methanogenic pathways are known: CO2 to methane, methanol to methane, and acetate to methane. Methanogens use 2-mercaptoethanesulfonate (CoM; coenzyme M) as the terminal methyl carrier in methanogenesis and have four enzymes for CoM biosynthesis. Coenzyme B-Coenzyme M heterodisulfide reductase (Hdr), requiring for the final reaction steps of methanogenic pathway, is divided into two types: cytoplasmic HdrABC in most methanogens and membrane-bound HdrED in Methanosarcina species. In methanotrophs and methyltrophs methane is oxidized to form formaldehyde, which is at the diverging point for further oxidation to CO2 for energy source and assimilation for biosynthesis. There are three pathways that convert formaldehyde to C2 or C3 compounds: serine pathway, ribulose monophosphate pathway, and xylulose monophosphate pathway. The first two pathways are found in prokaryotes and the third is found in yeast. As a special case of methylotrophs, various amines can be used as carbon sources in trimethylamine metabolism.

## Serine biosynthesis, glycerate-3P => serine (module M00020, complete in this genome)
(1) 3-Phospho-D-glycerate => 3-Phosphonooxypyruvate. 3-Phospho-D-glycerate + NAD+ <=> 3-Phosphonooxypyruvate + NADH + H+ (R01513, EC 1.1.1.95). Catalysed by D-3-phosphoglycerate dehydrogenase / 2-oxoglutarate reductase: SSUJS14_0756.
(2) 3-Phosphonooxypyruvate => O-Phospho-L-serine. O-Phospho-L-serine + 2-Oxoglutarate <=> 3-Phosphonooxypyruvate + L-Glutamate (R04173, EC 2.6.1.52). Catalysed by phosphoserine aminotransferase: SSUJS14_0754.
(3) O-Phospho-L-serine => L-Serine. O-Phospho-L-serine + H2O <=> L-Serine + Orthophosphate (R00582, EC 3.1.3.3). Catalysed by phosphoserine phosphatase: SSUJS14_1477.

## Formaldehyde assimilation, ribulose monophosphate pathway (module M00345, partly present)
(1) D-Ribulose 5-phosphate + Formaldehyde => D-arabino-Hex-3-ulose 6-phosphate. Reaction R05338. No gene is listed for this step.
(2) D-arabino-Hex-3-ulose 6-phosphate => D-Fructose 6-phosphate. Reaction R05339. No gene is listed for this step.
(3) D-Fructose 6-phosphate => D-Fructose 1,6-bisphosphate. ATP + D-Fructose 6-phosphate <=> ADP + D-Fructose 1,6-bisphosphate (R00756, EC 2.7.1.11). Catalysed by 6-phosphofructokinase 1: SSUJS14_0506.
(4) D-Fructose 1,6-bisphosphate <=> D-Glyceraldehyde 3-phosphate. D-Fructose 1,6-bisphosphate <=> Glycerone phosphate + D-Glyceraldehyde 3-phosphate (R01068, EC 4.1.2.13). Catalysed by fructose-bisphosphate aldolase, class II: SSUJS14_0320.

## Further reactions
* Glycine => L-Serine. 5,10-Methylenetetrahydrofolate + Glycine + H2O <=> Tetrahydrofolate + L-Serine (R00945, EC 2.1.2.1). Catalysed by glycine hydroxymethyltransferase: glyA (SSUJS14_0933).
* 2-Phospho-D-glycerate <=> Phosphoenolpyruvate. 2-Phospho-D-glycerate <=> Phosphoenolpyruvate + H2O (R00658, EC 4.2.1.11). Catalysed by enolase 1/2/3: eno (SSUJS14_1470).
* Phosphoenolpyruvate => Oxaloacetate. Orthophosphate + Oxaloacetate <=> H2O + Phosphoenolpyruvate + CO2 (R00345, EC 4.1.1.31). Catalysed by phosphoenolpyruvate carboxylase: SSUJS14_0491.
* Acetate <=> Acetyl phosphate. ATP + Acetate <=> ADP + Acetyl phosphate (R00315, EC 2.7.2.1). Catalysed by acetate kinase: ackA (SSUJS14_0134).
* Acetyl phosphate <=> Acetyl-CoA. Acetyl-CoA + Orthophosphate <=> CoA + Acetyl phosphate (R00230, EC 2.3.1.8). Catalysed by phosphate acetyltransferase: eutD (SSUJS14_1038).
* L-Serine => 5,10-Methylenetetrahydromethanopterin. L-Serine + 5,6,7,8-Tetrahydromethanopterin <=> 5,10-Methylenetetrahydromethanopterin + Glycine + H2O (R09099, EC 2.1.2.1). Catalysed by glycine hydroxymethyltransferase: glyA.
* 2-Phospho-D-glycerate <=> 3-Phospho-D-glycerate (R01518, EC 5.4.2.11). Catalysed by 2,3-bisphosphoglycerate-dependent phosphoglycerate mutase: gpmA (SSUJS14_1610).

## Modules complete in this genome
* Serine biosynthesis, glycerate-3P => serine (M00020)
